Primary bile acid biosynthesis in Lactobacillus crispatus
Subsystem of Lactobacillus crispatus strain UMNLC18 (Tjmoutinho/Lactobacillus), a genome-scale metabolic model of Lactobacillus crispatus. It holds 6 reactions and 2 genes.
The model file names no subsystems; reactions are grouped by the subsystem or pathway that their identifiers have in BiGG, VMH, KEGG or MetaCyc, so a group may be only a fragment of its pathway.

- H2O + Taurochenodeoxycholate <-> Taurine + Chenodiol in the cytosol. chenodeoxycholoyltaurine amidohydrolase (EC 3.5.1.24, 3.5.1.74), encoded by 47770__SBML_DOTRSBML_DOT__peg_._90.
- H2O + Taurocholate <-> Taurine + Cholate in the cytosol. Taurocholate amidohydrolase (EC 3.5.1.24), encoded by 47770__SBML_DOTRSBML_DOT__peg_._90.
- H2O + Glycocholate <-> Glycine + Cholate in the cytosol. Glycocholate amidohydrolase (EC 3.5.1.24), encoded by 47770__SBML_DOTRSBML_DOT__peg_._90.
- H2O + Glycochenodeoxycholate <-> Glycine + Chenodiol in the cytosol. Glycochenodeoxycholate amidohydrolase (EC 3.5.1.24), encoded by 47770__SBML_DOTRSBML_DOT__peg_._90.
- Propionyl-CoA + Choloyl-CoA <-> CoA + 3alpha,7alpha,12alpha-Trihydroxy-5beta-24-oxocholestanoyl-CoA in the cytosol. 3alpha,7alpha,12alpha-trihydroxy-5beta-cholanoyl-CoA:propanoyl-CoA C-acyltransferase (EC 2.3.1.176), encoded by 47770__SBML_DOTRSBML_DOT__peg_._716.
- Propionyl-CoA + Chenodeoxycholoyl-CoA <-> CoA + 3alpha,7alpha-Dihydroxy-5beta-24-oxocholestanoyl-CoA in the cytosol. Propanoyl-CoA:acetyl-CoA C-acyltransferase (EC 2.3.1.176), encoded by 47770__SBML_DOTRSBML_DOT__peg_._716.

Genes: 47770__SBML_DOTRSBML_DOT__peg_._90, 47770__SBML_DOTRSBML_DOT__peg_._716